One subsystem of V (opencobra/cobratoolbox), a genome-scale metabolic model of Homo sapiens: 18 reactions.

- 3',5'-Cyclic GMP [cytosol] <-> 3',5'-Cyclic GMP [nucleus]. 35cGMP nuclear transport, no gene assigned.
- ATP [cytosol] <-> ATP [nucleus]. ATP diffusion in nucleus, no gene assigned.
- Cytidine [cytosol] <-> Cytidine [nucleus]. cytidine  transport in nucleus, no gene assigned.
- dCTP [cytosol] <-> dCTP [nucleus]. dCTP diffusion in nucleus, no gene assigned.
- dIDP [cytosol] <-> dIDP [nucleus]. dIDP nuclear transport, no gene assigned.
- dITP [cytosol] <-> dITP [nucleus]. dITP nuclear transport, no gene assigned.
- Deamino-NAD+ [cytosol] <-> Deamino-NAD+ [nucleus]. dNAD transport, nuclear trhough pore, no gene assigned.
- dUDP [cytosol] <-> dUDP [nucleus]. dUDP nuclear transport, no gene assigned.
- dUMP [cytosol] <-> dUMP [nucleus]. dUMP nuclear transport, no gene assigned.
- Deoxyuridine [cytosol] <-> Deoxyuridine [nucleus]. deoxyuridine  transport in nucleus, no gene assigned.
- GMP [cytosol] <-> GMP [nucleus]. GMP nuclear transport, no gene assigned.
- H2O [nucleus] <-> H2O [cytosol]. H2O transport, nuclear, no gene assigned.
- Nicotinamide adenine dinucleotide [nucleus] <-> Nicotinamide adenine dinucleotide [cytosol]. NAD transport, nuclear through pores, no gene assigned.
- Ammonium [cytosol] <-> Ammonium [nucleus]. ammonia nuclear transport, no gene assigned.
- Nicotinate D-ribonucleotide [cytosol] <-> Nicotinate D-ribonucleotide [nucleus]. NICRNT transport, nuclear trhough pore, no gene assigned.
- NMN [cytosol] <-> NMN [nucleus]. NMN transport, nuclear trhough pore, no gene assigned.
- Phosphate [nucleus] <-> Phosphate [cytosol]. phosphate transport, nuclear, no gene assigned.
- Uridine [cytosol] <-> Uridine [nucleus]. uridine  transport in nucleus, no gene assigned.

Subsystem: Transport, Nuclear